methylglyoxal degradation I in an organism or community that the file does not name
Subsystem of Fischerella-sp-NIES-3754 (paromita98/RECONSTRUCTION-OF-GENOME-SCALE-METABOLIC-MODEL), a genome-scale metabolic model of an organism or community that the file does not name. It holds 3 reactions and 1 gene.

1. (R)-S-Lactoylglutathione hydrolase, EC 3.1.2.6, 3.1.2.8
   H2O + (R)-S-Lactoylglutathione -> H+ + GSH + D-Lactate  (cytosol)
   Genes: NZ_AP017305_1_548161_548931

2. (R)-S-Lactoylglutathione methylglyoxal-lyase (isomerizing), EC 4.4.1.5
   (R)-S-Lactoylglutathione <-> GSH + 2-Oxopropanal  (cytosol)

3. S-(2-Hydroxyacyl)glutathione hydrolase, EC 3.1.2.6, 3.1.2.8
   H2O + S-(2-Hydroxyacyl)glutathione -> GSH + 2-Hydroxy carboxylate  (cytosol)
   Genes: NZ_AP017305_1_548161_548931